AGORA 1.03 Vibrio fluvialis PG41: Phenylalanine metabolism
Organism: Vibrio fluvialis PG41
15 reactions and 23 genes.

reaction | equation | compartment | EC | gene rule | PMID
DDPA: 3-deoxy-D-arabino-heptulosonate 7-phosphate synthetase | D-Erythrose 4-phosphate + Water + Phosphoenolpyruvate → 2-Dehydro-3-deoxy-D-arabino-heptonate 7-phosphate + hydrogenphosphate | cytosol | 2.5.1.54 | g.210314.CDS.1897 or g.210314.CDS.3679 or g.210314.CDS.2847 or g.210314.CDS.4538 | -
DHQS: 3-dehydroquinate synthase | 2-Dehydro-3-deoxy-D-arabino-heptonate 7-phosphate → 3-Dehydroquinate + hydrogenphosphate | cytosol | 4.2.3.4 | g.210314.CDS.1808 | -
DHQTi: 3-dehydroquinate dehydratase, irreversible | 3-Dehydroquinate → 3-Dehydroshikimate + Water | cytosol | 4.2.1.10 | g.210314.CDS.4717 | -
SHK3Dr: shikimate dehydrogenase | 3-Dehydroshikimate + proton + Nicotinamide adenine dinucleotide phosphate - reduced ⇌ Nicotinamide adenine dinucleotide phosphate + Shikimate | cytosol | 1.1.1.25, 1.1.1.282 | ((g.210314.CDS.4132)) or ((g.210314.CDS.3615)) | -
SHKK: shikimate kinase | ATP + Shikimate → ADP + proton + Shikimate 5-phosphate | cytosol | 2.7.1.71 | g.210314.CDS.1971 | -
PSCVT: 3-phosphoshikimate 1-carboxyvinyltransferase | Phosphoenolpyruvate + Shikimate 5-phosphate ⇌ 5-O-(1-Carboxyvinyl)-3-phosphoshikimate + hydrogenphosphate | cytosol | 2.5.1.19 | g.210314.CDS.2518 | -
CHORS: chorismate synthase | 5-O-(1-Carboxyvinyl)-3-phosphoshikimate → chorismate + hydrogenphosphate | cytosol | 4.2.3.5 | g.210314.CDS.3577 | -
LARGNAT: L-arogenate:2-oxoglutarate aminotransferase | L-Arogenate + Oxaloacetate ⇌ L-aspartate(1-) + Prephenate | cytosol | - | ((g.210314.CDS.3650)) or ((g.210314.CDS.2131 or g.210314.CDS.1331)) | -
PPNDH: prephenate dehydratase | proton + Prephenate → carbon dioxide + Water + keto-phenylpyruvate | cytosol | 4.2.1.51, 4.2.1.91 | g.210314.CDS.4787 or g.210314.CDS.1418 | -
PHETA1: Phenylalanine Transaminase | 2-Oxoglutarate + L-phenylalanine ⇌ L-glutamate(1-) + keto-phenylpyruvate | cytosol | 2.6.1.1, 2.6.1.5, 2.6.1.57 | ((g.210314.CDS.3650)) or ((g.210314.CDS.2833 or g.210314.CDS.2460)) | -
PPOR: Phenylpyruvate:Oxygen Oxidoreductase (Hydroxylating, Decarboxylating) | O2 + keto-phenylpyruvate → 2-Hydroxyphenylacetate + carbon dioxide | cytosol | 1.13.11.27 | ((g.210314.CDS.3903 or g.210314.CDS.3030)) or ((g.210314.CDS.3030 or g.210314.CDS.3903)) | -
OP4ENH: 2-oxopent-4-enoate hydratase | Water + 2-Oxopent-4-enoate → 4-Hydroxy-2-oxopentanoate | cytosol | 4.2.1.80 | g.210314.CDS.1935 | -
PHE4MO: L-Phenylalanine,tetrahydrobiopterin:oxygen oxidoreductase | O2 + L-phenylalanine + 5,6,7,8-tetrahydrobiopterin → 6,7-dihydrobiopterin + Water + L-tyrosine | cytosol | - | g.210314.CDS.1013 | -
PHETHPTOX2: L-Phenylalanine, Tetrahydrobiopterin:Oxygen Oxidoreductase (4-Hydroxylating) | O2 + L-phenylalanine + 5,6,7,8-tetrahydrobiopterin → 4a-hydroxytetrahydrobiopterin + L-tyrosine | cytosol | - | g.210314.CDS.1013 | -
PHYCBOXL: L-Phenylalanine Carboxy-Lyase | proton + L-phenylalanine → carbon dioxide + 2-phenylethanaminium | cytosol | 4.1.1.28, 4.1.1.53 | g.210314.CDS.1648 | -